252583.6 (emmamglass/ProbioticsAndWomensHealth): Biotin metabolism
Organism: Vibrio ezurae
7 reactions and 8 genes.
The model file names no subsystems; reactions are grouped by the subsystem or pathway that their identifiers have in BiGG, VMH, KEGG or MetaCyc, so a group may be only a fragment of its pathway.
Gene identifiers with a prefix, such as vbr:A6E01_12475, appear to be sequence matches in KEGG and can belong to other species.

- BIOT + ATP -> Biotinyl-5-AMP + PPi in the cytosol. Biotin:CoA ligase (AMP-forming) (EC 6.2.1.11, 6.3.4.10, 6.3.4.11), encoded by vbr:A6E01_12475.
- Apo-[carboxylase] + Biotinyl-5-AMP <-> Holo-[carboxylase] + AMP + 2 H+ in the cytosol. Biotinyl-5'-AMP:apo-[carboxylase] ligase (AMP-forming) (EC 6.3.4.10, 6.3.4.11, 6.3.4.15), encoded by vbr:A6E01_12475.
- Pimeloyl-CoA + L-Alanine + H+ <-> 8-Amino-7-oxononanoate + CoA + CO2 in the cytosol. 6-Carboxyhexanoyl-Coa:L-Alanine C-Carboxyhexanoyltransferase (Decarboxylating) (EC 2.3.1.47), encoded by vbr:A6E01_08235.
- 8-Amino-7-oxononanoate + S-Adenosyl-L-methionine <-> 7-8-Diaminononanoate + S-Adenosyl-4-methylthio-2-oxobutanoate in the cytosol. 7,8-diaminonanoate transaminase (EC 2.6.1.62), encoded by vbr:A6E01_08245.
- ATP + CO2 + 7-8-Diaminononanoate -> Dethiobiotin + ADP + Phosphate + 3 H+ in the cytosol. 7,8-Diaminononanoate:carbon-dioxide cyclo-ligase (EC 6.3.3.3), encoded by vbr:A6E01_08225 or sgl:SG1466.
- O-[S-(6-methoxycarbonylhexanoyl)pantetheine-4'-phosphoryl]-L-serine(1-) residue + H2O <-> 7-Hydroxy-7-oxoheptanoyl-[acyl-carrier protein] + Methanol in the cytosol. Pimelyl-[Acyl-Carrier Protein] Methyl Ester Hydrolase (EC 3.1.1.85), encoded by vbr:A6E01_00775.
- S-Adenosyl-L-methionine + Malonyl-CoA <-> Malonyl-CoA methyl ester + S-Adenosyl-homocysteine in the cytosol. S-Adenosyl-L-Methionine:Malonyl-Coa O-Methyltransferase (EC 2.1.1.197), encoded by vna:PN96_07900 or vbr:A6E01_08230.

Genes: vbr:A6E01_08245, vbr:A6E01_12475, vbr:A6E01_08225, sgl:SG1466, vbr:A6E01_08235, vbr:A6E01_00775, vna:PN96_07900, vbr:A6E01_08230